AGORA2 Mycobacterium avium subsp paratuberculosis MAP4: Flavonoid, isoflavonoid, and polyphenol metabolism
Organism: Mycobacterium avium subsp paratuberculosis MAP4
24 reactions and 31 genes.
Reactions are grouped by the subsystem they have in other AGORA2 strains.

- S-Adenosyl-L-methionine + zymosterol ⇌ S-Adenosyl-L-homocysteine + Fecosterol + H+ in the cytoplasm. S-Adenosyl-L-methionine:zymosterol C-methyltransferase, encoded by WP_003875188.1 or MAP4_RS04635.
- S-Adenosyl-L-methionine + Cycloartenol ⇌ 24-Methylenecycloartanol + S-Adenosyl-L-homocysteine + H+ in the cytoplasm. S-Adenosyl-L-methionine: Cycloartenol Methyltransferase, encoded by WP_003875188.1 or MAP4_RS04635.
- 16-Methoxy-2,3-dihydro-3-hydroxytabersonine + S-Adenosyl-L-methionine ⇌ S-Adenosyl-L-homocysteine + Deacetoxyvindoline + H+ in the cytoplasm. S-adenosyl-L-methionine:16-methoxy-2,3-dihydro-3-hydroxytabersonine N-methyltransferase, encoded by WP_003872340.1 or MAP4_RS09300.
- S-Adenosyl-L-methionine + Apigenin ⇌ Acacetin + S-Adenosyl-L-homocysteine + H+ in the cytoplasm. S-Adenosyl-L-methionine:5,7,4-trihydroxyflavone 4-O-methyltransferase, encoded by MAP4_RS21135 or MAP4_RS20495 or MAP4_RS17695 or MAP4_RS20340 or MAP4_RS21015 or MAP4_RS21140 or MAP4_RS18635 or WP_003877009.1 or MAP4_RS20335.
- Deoxylimonate + H2O ⇌ Deoxylimononic acid D-ring-lactone + H+ in the cytoplasm. Deoxylimonate A-ring-lactonohydrolase, encoded by MAP4_RS04360 or MAP4_RS00715 or WP_003874908.1 or WP_003878393.1.
- gamma-Coniceine + NADPH ⇌ Coniine + NADP+ in the cytoplasm. Gamma-Coniceine reductase, encoded by WP_003875482.1.
- Caffeoyl-CoA + Pelargonidin 3,5-di-beta-D-glucoside ⇌ CoA + H+ + Pelargonidin 3-glucoside 5-caffeoylglucoside in the cytoplasm. hydroxycinnamoyl-CoA:anthocyanidin 3,5-diglucoside 5-O-glucoside-6-O-hydroxycinnamoyltransferase, encoded by MAP4_RS14315.
- Caffeoyl-CoA + Delphinidin 3,5-diglucoside ⇌ CoA + Delphinidin 3-glucoside 5-caffoyl-glucoside + H+ in the cytoplasm. hydroxycinnamoyl-CoA:anthocyanidin 3,5-diglucoside 5-O-glucoside-6-O-hydroxycinnamoyltransferase, encoded by MAP4_RS14315.
- 4-coumaroyl-CoA(4-) + Pelargonidin 3,5-di-beta-D-glucoside ⇌ Pelargonidin 3-O-beta-D-glucoside 5-O-(6-coumaroyl-beta-D-glucoside) + CoA in the cytoplasm. hydroxycinnamoyl-CoA:anthocyanidin 3,5-diglucoside 5-O-glucoside-6-O-hydroxycinnamoyltransferase, encoded by MAP4_RS14315.
- 4-coumaroyl-CoA(4-) + Delphinidin 3,5-diglucoside ⇌ Delphinidin 3-O-beta-D-glucoside 5-O-(6-coumaroyl-beta-D-glucoside) + CoA in the cytoplasm. hydroxycinnamoyl-CoA:anthocyanidin 3,5-diglucoside 5-O-glucoside-6-O-hydroxycinnamoyltransferase, encoded by MAP4_RS14315.
- Caffeoyl-CoA + Cyanin ⇌ Cyanidin 3-glucoside 5-caffeoylglucoside + CoA + H+ in the cytoplasm. hydroxycinnamoyl-CoA:anthocyanidin 3,5-diglucoside 5-O-glucoside-6-O-hydroxycinnamoyltransferase, encoded by MAP4_RS14315.
- 4-coumaroyl-CoA(4-) + Cyanin ⇌ Cyanidin 3-O-beta-D-glucoside 5-O-(6-coumaroyl-beta-D-glucoside) + CoA in the cytoplasm. hydroxycinnamoyl-CoA:anthocyanidin 3,5-diglucoside 5-O-glucoside-6-O-hydroxycinnamoyltransferase, encoded by MAP4_RS14315.
- 2-Hydroxydihydrodaidzein + NADP+ ⇌ 2-Hydroxydaidzein + H+ + NADPH in the cytoplasm. 2-hydroxy-2,3-dihydrodaidzein:NADP+ 2-oxidoreductase, encoded by WP_003872140.1.
- Kievitone hydrate ⇌ H2O + Kievitone in the cytoplasm. Kievitone-hydrate hydro-lyase, encoded by MAP4_RS13190.
- H+ + (+)-Limonene + NADPH + O2 → H2O + NADP+ + (4S,6R)-trans-Carveol in the cytoplasm. (R)-limonene,NADPH: oxygen oxidoreductase (6-hydroxylating), encoded by WP_003878056.1.
- anthranilate + Malonyl-CoA ⇌ CoA + N-Malonylanthranilate in the cytoplasm. Malonyl-CoA:anthranilate N-malonyltransferase, encoded by WP_003875497.1 or MAP4_RS06165.
- NAD+ + (R)-Mandelate ⇌ Benzoylformate + H+ + NADH in the cytoplasm. (R)-mandelate:NAD+ 2-oxidoreductase, encoded by MAP4_RS17750 or WP_003877006.1.
- O2 + Quercetin ⇌ 2-Protocatechoylphloroglucinolcarboxylate + carbon monoxide in the cytoplasm. quercetin:oxygen 2,3-oxidoreductase (decyclizing), encoded by WP_003879097.1.
- H2O + NAD+ + (R)-(+)-Citronellal ⇌ Citronellate + 2 H+ + NADH in the cytoplasm. (R)-(+)-Citronellal:NAD+ Oxidoreductase, encoded by WP_003877006.1 or MAP4_RS17750.
- H2O + NAD+ + (S)-3,7-Dimethyloct-6-enal ⇌ Citronellate + 2 H+ + NADH in the cytoplasm. (S)-(-)-Citronellal:NAD+ Oxidoreductase, encoded by MAP4_RS17750 or WP_003877006.1.
- NADP+ + Thiomorpholine 3-carboxylate ⇌ 3,4-Dehydrothiomorpholine-3-carboxylate + H+ + NADPH in the cytoplasm. thiomorpholine-3-carboxylate:NADP+ 5,6-oxidoreductase, encoded by WP_003874932.1.
- NAD+ + Thiomorpholine 3-carboxylate ⇌ 3,4-Dehydrothiomorpholine-3-carboxylate + H+ + NADH in the cytoplasm. thiomorpholine-3-carboxylate:NAD+ 5,6-oxidoreductase, encoded by WP_003874932.1.
- Violaxanthin ⇌ Neoxanthin in the cytoplasm. violaxanthin-neoxanthin isomerase (epoxide-opening), encoded by WP_003872206.1 or MAP4_RS20425 or WP_003872301.1.
- 9-cis-Neoxanthin ⇌ 9-cis-Violaxanthin in the cytoplasm. violaxanthin-neoxanthin isomerase (epoxide-opening), encoded by MAP4_RS20425 or WP_003872206.1 or WP_003872301.1.

Genes: WP_003875188.1, MAP4_RS04635, MAP4_RS04360, MAP4_RS00715, WP_003874908.1, WP_003878393.1, WP_003875482.1, MAP4_RS14315, WP_003872140.1, MAP4_RS13190, WP_003878056.1, WP_003875497.1, MAP4_RS06165, WP_003872340.1, MAP4_RS09300, MAP4_RS17750, WP_003877006.1, WP_003879097.1, MAP4_RS21135, MAP4_RS20495, MAP4_RS17695, MAP4_RS20340, MAP4_RS21015, MAP4_RS21140, MAP4_RS18635, WP_003877009.1, MAP4_RS20335, WP_003874932.1, WP_003872206.1, MAP4_RS20425, WP_003872301.1